One subsystem of SRR9205702.asm1 (Gibbons-Lab/2021_microbiome_course_data), a genome-scale metabolic model of an organism or community that the file does not name: 10 reactions and 6 genes.
The model file names no subsystems; reactions are grouped by the subsystem or pathway that their identifiers have in BiGG, VMH, KEGG or MetaCyc, so a group may be only a fragment of its pathway.

- Guanosine 3 phosphate + H2O <=> Guanosine + Phosphate in the cytosol. 3  nucleotidase  guanosine 3  phosphate (EC 3.1.3.6), encoded by k141_71_87.
- ATP + Deoxycytidine => ADP + DCMP + H+ in the cytosol. Deoxycytidine kinase (EC 2.7.1.145, 2.7.1.213, 2.7.1.74), encoded by k141_52_32.
- ATP + Deoxyinosine => ADP + DIMP C10H12N4O7P + H+ in the cytosol. Deoxyinosine kinase, encoded by k141_14_38.
- GTP + NAD+ => GDP + H+ + NADP+ in the cytosol. NAD kinase  GTP (EC 2.7.1.23), encoded by k141_12_16.
- DATP + NAD+ => DADP + H+ + NADP+ in the cytosol. NAD kinase  dATP (EC 2.7.1.23), encoded by k141_12_16.
- DGTP + NAD+ => DGDP + H+ + NADP+ in the cytosol. NAD kinase  dGTP (EC 2.7.1.23), encoded by k141_12_16.
- DCTP + NAD+ => DCDP + H+ + NADP+ in the cytosol. NAD kinase  dCTP (EC 2.7.1.23), encoded by k141_12_16.
- DTTP + NAD+ => DTDP + H+ + NADP+ in the cytosol. NAD kinase  dTTP (EC 2.7.1.23), encoded by k141_12_16.
- ATP + N2-Formyl-N1-(5-phospho-D-ribosyl)glycinamide + L-Glutamine + H2O => ADP + 2-(Formamido)-N1-(5-phospho-D-ribosyl)acetamidine + L-Glutamate + 2 H+ + Phosphate in the cytosol. Phosphoribosylformylglycinamidine synthase (EC 6.3.5.3), encoded by k141_16_20.
- ATP + 2-(Formamido)-N1-(5-phospho-D-ribosyl)acetamidine => ADP + 5-amino-1-(5-phospho-D-ribosyl)imidazole + H+ + Phosphate in the cytosol. Phosphoribosylaminoimidazole synthetase (EC 6.3.3.1), encoded by k141_16_17.

Genes: k141_71_87, k141_52_32, k141_14_38, k141_12_16, k141_16_17, k141_16_20

Subsystem: Nucleotides and nucleic acids